One subsystem of Lactobacillus plantarum strain B21 (Tjmoutinho/Lactobacillus), a genome-scale metabolic model of Lactiplantibacillus plantarum: 18 reactions and 18 genes.
The model file names no subsystems; reactions are grouped by the subsystem or pathway that their identifiers have in BiGG, VMH, KEGG or MetaCyc, so a group may be only a fragment of its pathway.

1. acetyl-CoA:L-serine O-acetyltransferase, EC 2.3.1.30
   Acetyl-CoA + L-Serine → CoA + O-Acetyl-L-serine  (cytosol)
   Genes: 1590_._144_._peg_._226

2. Methylthioadenosine methylthioribohydrolase, EC 3.2.2.16, 3.2.2.9
   H2O + 5-Methylthioadenosine ⇌ Adenine + 5-Methylthio-D-ribose  (cytosol)
   Genes: 1590_._144_._peg_._1925 and 1590_._144_._peg_._1925

3. S-Adenosyl-L-homocysteine homocysteinylribohydrolase, EC 3.2.2.9
   H2O + S-Adenosyl-homocysteine ⇌ Adenine + S-Ribosylhomocysteine  (cytosol)
   Genes: 1590_._144_._peg_._1925 and 1590_._144_._peg_._1925

4. L-Cysteine hydrogen-sulfide-lyase (deaminating; pyruvate-forming), EC 4.1.99.1, 4.4.1.1, 4.4.1.28
   H2O + L-Cysteine → NH3 + Pyruvate + H+ + H2S  (cytosol)
   Genes: 1590_._144_._peg_._227

5. O4-succinyl-L-homoserine:hydrogen sulfide S-(3-amino-3-carboxypropyl)transferase, EC 2.5.1.-, 2.5.1.48
   H2S + O-Succinyl-L-homoserine → Succinate + Homocysteine  (cytosol)
   Genes: 1590_._144_._peg_._2225

6. S-Adenosyl-L-methionine:L-homocysteine S-methyltransferase, EC 2.1.1.10
   S-Adenosyl-L-methionine + Homocysteine → S-Adenosyl-homocysteine + L-Methionine + H+  (cytosol)
   Genes: 1590_._144_._peg_._1122

7. S-Adenosyl-L-homocysteine hydrolase, EC 3.3.1.1
   H2O + S-Adenosyl-homocysteine ⇌ Homocysteine + Adenosine  (cytosol)
   Genes: 1590_._144_._peg_._1427

8. 5-Methyltetrahydropteroyltri-L-glutamate:L-homocysteine S-methyltransferase, EC 2.1.1.14
   Homocysteine + 5-Methyltetrahydropteroyltri-L-glutamate ⇌ L-Methionine + Tetrahydropteroyltri-L-glutamate  (cytosol)
   Genes: 1590_._144_._peg_._1176 or 1590_._144_._peg_._1600

9. ATP:L-methionine S-adenosyltransferase, EC 2.5.1.6
   H2O + ATP + L-Methionine → Phosphate + PPi + S-Adenosyl-L-methionine + H+  (cytosol)
   Genes: 1590_._144_._peg_._1125

10. 2-keto-4-methylthiobutyrate transamination, EC 2.6.1.5, 2.6.1.57
   L-Glutamate + 4-methylthio 2-oxobutyrate ⇌ 2-Oxoglutarate + L-Methionine  (cytosol)
   Genes: 1590_._144_._peg_._314

11. 5-Methyltetrahydrofolate:L-homocysteine S-methyltransferase, EC 2.1.1.13
   Homocysteine + 5-Methyltetrahydrofolate → L-Methionine + Tetrahydrofolate  (cytosol)

12. O-acetyl-L-homoserine:hydrogen sulfide S-(3-amino-3-carboxypropyl)transferase, EC 2.5.1.49, 4.2.99.10
   H2S + O-Acetyl-L-homoserine → Acetate + Homocysteine  (cytosol)
   Genes: 1590_._144_._peg_._2225

13. O-Acetyl-L-homoserine succinate-lyase (adding cysteine), EC 2.5.1.48
   L-Cysteine + O-Acetyl-L-homoserine ⇌ Acetate + H+ + Cystathionine  (cytosol)
   Genes: 1590_._144_._peg_._2301

14. Acetyl-CoA:L-homoserine O-acetyltransferase, EC 2.3.1.31
   Acetyl-CoA + L-Homoserine → CoA + O-Acetyl-L-homoserine  (cytosol)
   Genes: 1590_._144_._peg_._470

15. O-acetyl-L-homoserine acetate-lyase (L-homocysteine forming)
   H2S2O3 + O-Acetyl-L-homoserine + trdrd → Acetate + H+ + Sulfite + Homocysteine + trdox  (cytosol)
   Genes: 1590_._144_._peg_._2225

16. 3-Mercaptolactate:NAD+ oxidoreductase, EC 1.1.1.27
   NAD + 3-Mercaptolactate ⇌ NADH + H+ + Mercaptopyruvate  (cytosol)
   Genes: 1590_._144_._peg_._1080 or 1590_._144_._peg_._2069 or 1590_._144_._peg_._323 or 1590_._144_._peg_._479 or 1590_._144_._peg_._950

17. Succinyl-CoA:L-homoserine O-succinyltransferase, EC 2.3.1.46
   Succinyl-CoA + L-Homoserine → CoA + O-Succinyl-L-homoserine  (cytosol)
   Genes: 1590_._144_._peg_._2226

18. O-Succinyl-L-homoserine succinate-lyase (deaminating; 2-oxobutanoate-forming), EC 2.5.1.48, 4.3.1.-
   H2O + O-Succinyl-L-homoserine → NH3 + Succinate + H+ + 2-Oxobutyrate  (cytosol)
   Genes: 1590_._144_._peg_._2301

Subsystem: Cysteine and methionine metabolism